EMBL GEMs Mycobacterium vanbaalenii PYR 1: Aromatic Compound degradation
Organism: Mycobacterium vanbaalenii PYR 1
6 reactions and 5 genes.
The model file names no subsystems; reactions are grouped by the subsystem or pathway that their identifiers have in BiGG, VMH, KEGG or MetaCyc, so a group may be only a fragment of its pathway.

- Coenzyme A + 4 H+ + O-Succinylbenzoyl-CoA <-> Succinyl-CoA + Benzoyl-CoA in the cytosol. Benzoylsuccinyl-CoA thiolase, encoded by WP_011779564.1 and WP_011780567.1.
- 4 H+ + Succinyl-CoA + Benzoate <-> Succinate + Benzoyl-CoA in the cytosol. Succinyl:benzoate CoA transferase, encoded by WP_011782708.1.
- 4-Hydroxybenzoate + Succinyl-CoA <-> Succinate + 4 hydroxybenoyl CoA in the cytosol. Succinyl:4-hydroxybenzoate CoA transferase, encoded by WP_011782708.1.
- Nicotinamide adenine dinucleotide + Benzyl alcohol <-> H+ + Nicotinamide adenine dinucleotide - reduced + Benzaldehyde in the cytosol. Benzyl alcohol dehydrogenase (EC 1.1.1.90), encoded by WP_011782879.1.
- H2O + Nicotinamide adenine dinucleotide + Benzaldehyde -> 2 H+ + Nicotinamide adenine dinucleotide - reduced + Benzoate in the cytosol. Benzaldehyde dehydrogenase (EC 1.2.1.29), encoded by WP_011780352.1.
- H2O + Nicotinamide adenine dinucleotide + 4-Hydroxybenzaldehyde -> 4-Hydroxybenzoate + 2 H+ + Nicotinamide adenine dinucleotide - reduced in the cytosol. VNDH 2 (EC 1.2.1.64), encoded by WP_011780352.1.